One subsystem of SRR9205876.asm1 (Gibbons-Lab/2021_microbiome_course_data), a genome-scale metabolic model of an organism or community that the file does not name: 28 reactions and 28 genes.
The model file names no subsystems; reactions are grouped by the subsystem or pathway that their identifiers have in BiGG, VMH, KEGG or MetaCyc, so a group may be only a fragment of its pathway.

- L-Aspartate + GTP + IMP -> N6-(1,2-Dicarboxyethyl)-AMP + GDP + 2 H+ + Phosphate in the cytosol. Adenylosuccinate synthase (EC 6.3.4.4), encoded by k141_40_157.
- N6-(1,2-Dicarboxyethyl)-AMP <-> AMP + Fumarate in the cytosol. Adenylsuccinate lyase (EC 4.3.2.2), encoded by k141_47_489.
- (S)-2-[5-Amino-1-(5-phospho-D-ribosyl)imidazole-4-carboxamido]succinate <-> 5-Amino-1-(5-Phospho-D-ribosyl)imidazole-4-carboxamide + Fumarate in the cytosol. Adenylosuccinate lyase (EC 4.3.2.2), encoded by k141_47_489.
- 10-Formyltetrahydrofolate + 5-Amino-1-(5-Phospho-D-ribosyl)imidazole-4-carboxamide <-> 5-Formamido-1-(5-phospho-D-ribosyl)imidazole-4-carboxamide + 5,6,7,8-Tetrahydrofolate in the cytosol. Phosphoribosylaminoimidazolecarboxamide formyltransferase (EC 2.1.2.3), encoded by k141_27_15.
- H2O + IMP <-> 5-Formamido-1-(5-phospho-D-ribosyl)imidazole-4-carboxamide in the cytosol. IMP cyclohydrolase (EC 2.1.2.3, 3.5.4.10), encoded by k141_27_15.
- 10-Formyltetrahydrofolate + N1-(5-Phospho-D-ribosyl)glycinamide <-> N2-Formyl-N1-(5-phospho-D-ribosyl)glycinamide + H+ + 5,6,7,8-Tetrahydrofolate in the cytosol. Phosphoribosylglycinamide formyltransferase (EC 2.1.2.2), encoded by k141_27_14 or k141_27_16 or k141_37_37.
- ATP + N2-Formyl-N1-(5-phospho-D-ribosyl)glycinamide + L-Glutamine + H2O -> ADP + 2-(Formamido)-N1-(5-phospho-D-ribosyl)acetamidine + L-Glutamate + 2 H+ + Phosphate in the cytosol. Phosphoribosylformylglycinamidine synthase (EC 6.3.5.3), encoded by k141_27_20.
- ATP + 2-(Formamido)-N1-(5-phospho-D-ribosyl)acetamidine -> ADP + 5-amino-1-(5-phospho-D-ribosyl)imidazole + H+ + Phosphate in the cytosol. Phosphoribosylaminoimidazole synthase (EC 6.3.3.1), encoded by k141_27_14 or k141_27_17.
- 5-amino-1-(5-phospho-D-ribosyl)imidazole + ATP + Bicarbonate -> 5-phosphoribosyl-5-carboxyaminoimidazole + ADP + H+ + Phosphate in the cytosol. Phosphoribosylaminoimidazole carboxylase (EC 6.3.4.18), encoded by k141_27_21 or k141_27_22.
- 5-amino-1-(5-phospho-D-ribosyl)imidazole-4-carboxylate <-> 5-phosphoribosyl-5-carboxyaminoimidazole in the cytosol. Phosphoribosylaminoimidazole carboxylase (mutase rxn) (EC 5.4.99.18), encoded by k141_27_22.
- (S)-Dihydroorotate + Fumarate -> Orotate + Succinate in the cytosol. Fumarate dependent DHORD (EC 1.3.98.1), encoded by k141_27_183 or k141_27_207 or k141_27_41.
- Orotidine 5'-phosphate + Diphosphate <-> Orotate + 5-Phospho-alpha-D-ribose 1-diphosphate in the cytosol. Orotate phosphoribosyltransferase (EC 2.4.2.10), encoded by k141_27_37.
- L-Glutamine + H2O + 5-Phospho-alpha-D-ribose 1-diphosphate -> L-Glutamate + Diphosphate + 5-Phospho-beta-D-ribosylamine in the cytosol. Glutamine phosphoribosyldiphosphate amidotransferase (EC 2.4.2.14), encoded by k141_27_18.
- ATP + Glycine + 5-Phospho-beta-D-ribosylamine <-> ADP + N1-(5-Phospho-D-ribosyl)glycinamide + H+ + Phosphate in the cytosol. Phosphoribosylglycinamide synthase (EC 6.3.4.13), encoded by k141_27_14 or k141_27_17.
- ATP + Formate + N1-(5-Phospho-D-ribosyl)glycinamide -> ADP + N2-Formyl-N1-(5-phospho-D-ribosyl)glycinamide + H+ + Phosphate in the cytosol. GAR transformylase-T (EC 2.1.2.-), encoded by k141_27_16 or k141_37_37.
- L-Aspartate + Carbamoyl phosphate -> N-Carbamoyl-L-aspartate + H+ + Phosphate in the cytosol. Aspartate carbamoyltransferase (EC 2.1.3.2), encoded by k141_27_36 or k141_27_43 or (k141_27_36 and k141_27_45).
- (S)-Dihydroorotate + H2O <-> N-Carbamoyl-L-aspartate + H+ in the cytosol. Dihydroorotase (EC 3.5.2.3), encoded by k141_27_36 or k141_27_45.
- ATP + L-Glutamine + H2O + UTP -> ADP + CTP + L-Glutamate + 2 H+ + Phosphate in the cytosol. CTP synthase (glutamine) (EC 6.3.4.2), encoded by k141_18_67.
- (S)-Dihydroorotate + Ubiquinone-8 -> Orotate + Ubiquinol-8 in the cytosol. Dihydoorotic acid dehydrogenase (quinone8), encoded by k141_27_183 or k141_27_42 or (k141_27_41 and k141_27_42).
- (S)-Dihydroorotate + Menaquinone 8 -> Menaquinol 8 + Orotate in the cytosol. Dihydroorotic acid (menaquinone-8), encoded by k141_27_183 or (k141_27_41 and k141_27_42).
- (S)-Dihydroorotate + O2 -> Hydrogen peroxide + Orotate in the cytosol. Dihydoorotic acid dehydrogenase  irreversible (EC 1.3.99.11), encoded by k141_27_183 or (k141_27_41 and k141_27_42).
- H2O + IMP + Nicotinamide adenine dinucleotide -> H+ + Nicotinamide adenine dinucleotide - reduced + Xanthosine 5'-phosphate in the cytosol. IMP dehydrogenase (EC 1.1.1.205), encoded by k141_33_18.
- ATP + Ammonium + Xanthosine 5'-phosphate -> AMP + GMP + 2 H+ + Diphosphate in the cytosol. GMP synthase (EC 6.3.5.2), encoded by k141_33_19.
- DATP + GMP <-> DADP + GDP in the cytosol. Guanylate kinase  GMPdATP (EC 2.7.4.8), encoded by k141_53_161.
- ATP + L-Glutamine + H2O + Xanthosine 5'-phosphate -> AMP + L-Glutamate + GMP + 2 H+ + Diphosphate in the cytosol. GMP synthase (EC 6.3.5.2), encoded by k141_33_19.
- H+ + Orotidine 5'-phosphate -> CO2 + UMP in the cytosol. Orotidine-5'-phosphate decarboxylase (EC 4.1.1.23), encoded by k141_27_40.
- 5-amino-1-(5-phospho-D-ribosyl)imidazole-4-carboxylate + L-Aspartate + ATP -> (S)-2-[5-Amino-1-(5-phospho-D-ribosyl)imidazole-4-carboxamido]succinate + ADP + H+ + Phosphate in the cytosol. Phosphoribosylaminoimidazolesuccinocarboxamide synthase (EC 6.3.2.6), encoded by k141_27_19.
- Alpha-D-Ribose 5-phosphate + Uracil <-> H2O + Pseudouridine 5 phosphate in the cytosol. YUMP synthetase, encoded by k141_21_55 or k141_40_164 or (k141_40_164 and k141_47_16).

Genes: k141_47_489, k141_40_157, k141_27_15, k141_27_21, k141_27_22, k141_27_36, k141_27_43, k141_27_45, k141_18_67, k141_27_183, k141_27_42, k141_27_41, k141_27_207, k141_27_14, k141_27_16, k141_37_37, k141_53_161, k141_27_18, k141_33_19, k141_33_18, k141_27_40, k141_27_37, k141_27_17, k141_27_19, k141_27_20, k141_21_55, k141_40_164, k141_47_16

Subsystem: Purine and Pyrimidine Biosynthesis